Transport, extracellular in Cutibacterium acnes HL060PA1 (part 2 of 3)
Subsystem of AGORA2 Cutibacterium acnes HL060PA1, a genome-scale metabolic model of Cutibacterium acnes HL060PA1, version 2.01. It holds 455 reactions and 108 genes.

reaction | equation | compartment | EC | gene rule | PMID
cytosine transport inout via proton symporter | cytosine [extracellular space] + H+ [extracellular space] <=> cytosine [cytosol] + H+ [cytosol] | several | - | (WP_002520805.1 and unknown gene) or (HMPREF9582_RS10495 or HMPREF9582_RS03345) | -
transport of D-Glucuronate cerivastatin-M1-glucuronide | cerivastatin-M1-glucuronide [extracellular space] => cerivastatin-M1-glucuronide [cytosol] | several | - | 765084.3.600_58.peg | -
transport of D-Glucuronate cerivastatin-M23-glucuronide | cerivastatin-M23-glucuronide [extracellular space] => cerivastatin-M23-glucuronide [cytosol] | several | - | 765084.3.600_58.peg | -
L-cysteine reversible transport via proton symport | L-cysteine [extracellular space] + H+ [extracellular space] <=> L-cysteine [cytosol] + H+ [cytosol] | several | - | - | -
transport of D-Glucuronate Deaminated Amiodarone Glucuronide (M14) | Deaminated Amiodarone Glucuronide (M14) [extracellular space] => Deaminated Amiodarone Glucuronide (M14) [cytosol] | several | - | 765084.3.600_58.peg | -
beta-glucuronidase reaction product export Deaminated Amiodarone (M5) | Deaminated Amiodarone (M5) [cytosol] => Deaminated Amiodarone (M5) [extracellular space] | several | - | - | -
D-Alanine Transport via Proton Symport | D-alanine [extracellular space] + H+ [extracellular space] <=> D-alanine [cytosol] + H+ [cytosol] | several | - | (HMPREF9582_RS08280 or HMPREF9582_RS08275 or HMPREF9582_RS08325 or HMPREF9582_RS10215) or HMPREF9582_RS04315 or ((HMPREF9582_RS08275 or HMPREF9582_RS08280 or HMPREF9582_RS08325 or HMPREF9582_RS10215) and unknown gene) | -
transport of D-Glucuronate Diclofenac Acyl Glucuronide | Diclofenac Acyl Glucuronide [extracellular space] => Diclofenac Acyl Glucuronide [cytosol] | several | - | 765084.3.600_58.peg | -
beta-glucuronidase reaction product export Diclofenac | Diclofenac [cytosol] => Diclofenac [extracellular space] | several | - | - | -
transport of D-Glucuronate Di-N-Desethylamiodarone Glucuronide Conjugate (DDEA_Glc) | Di-N-Desethylamiodarone Glucuronide Conjugate (DDEA_Glc) [extracellular space] => Di-N-Desethylamiodarone Glucuronide Conjugate (DDEA_Glc) [cytosol] | several | - | 765084.3.600_58.peg | -
beta-glucuronidase reaction product export Di-N-Desethylamiodarone (DDEA) | Di-N-Desethylamiodarone (DDEA) [cytosol] => Di-N-Desethylamiodarone (DDEA) [extracellular space] | several | - | - | -
transport of D-Glucuronate Desmethylastemozole Glucuronide | Desmethylastemozole Glucuronide [extracellular space] => Desmethylastemozole Glucuronide [cytosol] | several | - | 765084.3.600_58.peg | -
beta-glucuronidase reaction product export Desmethylastemizole | Desmethylastemizole [cytosol] => Desmethylastemizole [extracellular space] | several | - | - | -
Gemcitabine (2,2-difluorodeoxycytidine) Purine nucleoside ABC transporter | ATP [cytosol] + Gemcitabine [extracellular space] + H2O [cytosol] => ADP [cytosol] + Gemcitabine [cytosol] + H+ [cytosol] + phosphate [cytosol] | several | - | - | -
2,2-Difluorodeoxyuridine export | 2,2-Difluorodeoxyuridine [cytosol] => 2,2-Difluorodeoxyuridine [extracellular space] | several | - | - | -
transport of D-Glucuronate Digoxin 16-Glucuronide | Digoxin 16-Glucuronide [extracellular space] => Digoxin 16-Glucuronide [cytosol] | several | - | 765084.3.600_58.peg | -
beta-glucuronidase reaction product export Digoxin | Digoxin [cytosol] => Digoxin [extracellular space] | several | - | - | -
transport of D-Glucuronate Deleobuvir Glucuronide | Deleobuvir Glucuronide [extracellular space] => Deleobuvir Glucuronide [cytosol] | several | - | 765084.3.600_58.peg | -
beta-glucuronidase reaction product export Deleobuvir | Deleobuvir [cytosol] => Deleobuvir [extracellular space] | several | - | - | -
beta-glucuronidase reaction product export 5-O-Desmethyl Donepezil | 5-O-Desmethyl Donepezil [cytosol] => 5-O-Desmethyl Donepezil [extracellular space] | several | - | - | -
beta-glucuronidase reaction product export 6-O-Desmethyldonepezil | 6-O-Desmethyldonepezil [cytosol] => 6-O-Desmethyldonepezil [extracellular space] | several | - | - | -
transport of D-Glucuronate Donepezil Metabolite M11 | Donepezil Metabolite M11 [extracellular space] => Donepezil Metabolite M11 [cytosol] | several | - | 765084.3.600_58.peg | -
transport of D-Glucuronate Donepezil Metabolite M12 | Donepezil Metabolite M12 [extracellular space] => Donepezil Metabolite M12 [cytosol] | several | - | 765084.3.600_58.peg | -
transport of D-Glucuronate Donepezil Metabolite M13 | Donepezil Metabolite M13 [extracellular space] => Donepezil Metabolite M13 [cytosol] | several | - | 765084.3.600_58.peg | -
transport of D-Glucuronate Donepezil Metabolite M14 | Donepezil Metabolite M14 [extracellular space] => Donepezil Metabolite M14 [cytosol] | several | - | 765084.3.600_58.peg | -
beta-glucuronidase reaction product export Donepezil Metabolite M9 | Donepezil Metabolite M9 [cytosol] => Donepezil Metabolite M9 [extracellular space] | several | - | - | -
transport of D-Glucuronate Etravarine Dihydroxylated Glucuronide | Etravarine Dihydroxylated Glucuronide [extracellular space] => Etravarine Dihydroxylated Glucuronide [cytosol] | several | - | 765084.3.600_58.peg | -
beta-glucuronidase reaction product export Etravarine Dihydroxylated (M4  M5  M6) | Etravarine Dihydroxylated (M4, M5, M6) [cytosol] => Etravarine Dihydroxylated (M4, M5, M6) [extracellular space] | several | - | - | -
transport of D-Glucuronate Dihydroxyvoriconazole Glucuronide | Dihydroxyvoriconazole Glucuronide [extracellular space] => Dihydroxyvoriconazole Glucuronide [cytosol] | several | - | 765084.3.600_58.peg | -
beta-glucuronidase reaction product export Dihydroxyvoriconazole | Dihydroxyvoriconazole [cytosol] => Dihydroxyvoriconazole [extracellular space] | several | - | - | -
Deoxyribose transport via ABC system | ATP [cytosol] + 2-deoxy-D-ribose [extracellular space] + H2O [cytosol] => ADP [cytosol] + 2-deoxy-D-ribose [cytosol] + H+ [cytosol] + phosphate [cytosol] | several | - | HMPREF9582_RS07870 and HMPREF9582_RS07855 and HMPREF9582_RS07875 and HMPREF9582_RS07865 | -
d_Serine transport via proton symport | H+ [extracellular space] + D-serine [extracellular space] <=> H+ [cytosol] + D-serine [cytosol] | several | - | HMPREF9582_RS08280 or HMPREF9582_RS08275 or HMPREF9582_RS10215 or HMPREF9582_RS08325 | -
transport of D-Glucuronate Dextrorphan O-Glucuronide | Dextrorphan O-Glucuronide [extracellular space] => Dextrorphan O-Glucuronide [cytosol] | several | - | 765084.3.600_58.peg | -
beta-glucuronidase reaction product export Dextrorphan | Dextrorphan [cytosol] => Dextrorphan [extracellular space] | several | - | - | -
transport of D-Glucuronate Efavirenz Glucuronide | Efavirenz Glucuronide [extracellular space] => Efavirenz Glucuronide [cytosol] | several | - | 765084.3.600_58.peg | -
beta-glucuronidase reaction product export Efavirenz | Efavirenz [cytosol] => Efavirenz [extracellular space] | several | - | - | -
transport of D-Glucuronate Eltrombopag Glucuronide (M2) | Eltrombopag Glucuronide (M2) [extracellular space] => Eltrombopag Glucuronide (M2) [cytosol] | several | - | 765084.3.600_58.peg | -
transport of D-Glucuronate Eltrombopag M3 (Glucuronide Conjugate) | Eltrombopag M3 (Glucuronide Conjugate) [extracellular space] => Eltrombopag M3 (Glucuronide Conjugate) [cytosol] | several | - | 765084.3.600_58.peg | -
transport of D-Glucuronate Eltrombopag M4 (Glucuronide Conjugate) | Eltrombopag M4 (Glucuronide Conjugate) [extracellular space] => Eltrombopag M4 (Glucuronide Conjugate) [cytosol] | several | - | 765084.3.600_58.peg | -
beta-glucuronidase reaction product export Eltrombopag | Eltrombopag [cytosol] => Eltrombopag [extracellular space] | several | - | - | -
beta-glucuronidase reaction product export estradiol | Estradiol c [cytosol] => Estradiol c [extracellular space] | several | - | - | -
Transport of estradiol-17-glucuronide | 17beta-estradiol 3-glucosiduronic acid [extracellular space] => 17beta-estradiol 3-glucosiduronic acid [cytosol] | several | - | 765084.3.600_58.peg | -
beta-glucuronidase reaction product export estriol | Estriol c [cytosol] => Estriol c [extracellular space] | several | - | - | -
beta-glucuronidase reaction product export estrone | Estrone cytosol [cytosol] => Estrone cytosol [extracellular space] | several | - | - | -
Transport of Estrone-3-glucuronide | estrone 3-glucosiduronic acid [extracellular space] => estrone 3-glucosiduronic acid [cytosol] | several | - | 765084.3.600_58.peg | -
transport of D-Glucuronate Ezetimibe Glucuronide | Ezetimibe Glucuronide [extracellular space] => Ezetimibe Glucuronide [cytosol] | several | - | 765084.3.600_58.peg | -
beta-glucuronidase reaction product export Ezetimibe | Ezetimibe [cytosol] => Ezetimibe [extracellular space] | several | - | - | -
iron (II) transport via ABC system | ATP [cytosol] + Fe2+ [extracellular space] + H2O [cytosol] => ADP [cytosol] + Fe2+ [cytosol] + H+ [cytosol] + phosphate [cytosol] | several | - | HMPREF9582_RS03890 | -
iron (III) transport via ABC system | ATP [cytosol] + Fe3+ [extracellular space] + H2O [cytosol] => ADP [cytosol] + Fe3+ [cytosol] + H+ [cytosol] + phosphate [cytosol] | several | 3.6.3.30 | - | -
iron (III) dicitrate transport via ABC system | ATP [cytosol] + 2 Citrate [extracellular space] + Fe3+ [extracellular space] + H2O [cytosol] => ADP [cytosol] + 2 Citrate [cytosol] + Fe3+ [cytosol] + H+ [cytosol] + phosphate [cytosol] | several | - | HMPREF9582_RS03525 or HMPREF9582_RS04360 | -
formate transport via diffusion | Formate [extracellular space] <=> Formate [cytosol] | several | - | - | -
D-fructose transport via PEP:Pyr PTS | D-Fructose [extracellular space] + Phosphoenolpyruvate [cytosol] => D-Fructose 1-phosphate [cytosol] + Pyruvate [cytosol] | several | - | HMPREF9582_RS07235 and HMPREF9582_RS06280 and HMPREF9582_RS07235 and unknown gene and (HMPREF9582_RS10395 or HMPREF9582_RS07235) | -
transport of D-Glucuronate fluvstatin-glucuronide | fluvstatin-glucuronide [extracellular space] => fluvstatin-glucuronide [cytosol] | several | - | 765084.3.600_58.peg | -
transport of D-Glucuronate des-isopropyl-dihydro-fluvastatin-tetranor-glucuronide | des-isopropyl-dihydro-fluvastatin-tetranor-glucuronide [extracellular space] => des-isopropyl-dihydro-fluvastatin-tetranor-glucuronide [cytosol] | several | - | 765084.3.600_58.peg | -
beta-glucuronidase reaction product export des-isopropyl-dihydro-fluvastatin-tetranor | des-isopropyl-dihydro-fluvastatin-tetranor [cytosol] => des-isopropyl-dihydro-fluvastatin-tetranor [extracellular space] | several | - | - | -
beta-glucuronidase reaction product export fluvastatin | fluvastatin [cytosol] => fluvastatin [extracellular space] | several | - | - | -
Galactitol transport via PEP:Pyr PTS | galactitol [extracellular space] + Phosphoenolpyruvate [cytosol] => Galactitol 1-phosphate [cytosol] + Pyruvate [cytosol] | several | - | (HMPREF9582_RS07830 or HMPREF9582_RS06210) and (HMPREF9582_RS06255 or HMPREF9582_RS06205) and HMPREF9582_RS07825 and unknown gene and HMPREF9582_RS06280 | -
D-galactose transport via ABC system | ATP [cytosol] + D-Galactose [extracellular space] + H2O [cytosol] => ADP [cytosol] + D-Galactose [cytosol] + H+ [cytosol] + phosphate [cytosol] | several | 3.6.3.17 | - | -
Galactose Transport (Uniport) | D-Galactose [extracellular space] <=> D-Galactose [cytosol] | several | - | - | -
D-Galactose Transport via Proton Symport | D-Galactose [extracellular space] + 2 H+ [extracellular space] => D-Galactose [cytosol] + 2 H+ [cytosol] | several | - | HMPREF9582_RS00895 | -
D-glucosamine transport via PEP:Pyr PTS | D-Glucosamine [extracellular space] + Phosphoenolpyruvate [cytosol] => D-Glucosamine 6-phosphate [cytosol] + Pyruvate [cytosol] | several | - | unknown gene and HMPREF9582_RS06280 | -
Glycoaldehydye reversible transport | glycolaldehyde [extracellular space] <=> glycolaldehyde [cytosol] | several | - | - | -
transport of D-Glucuronate glucuronide-conjugate of 3-methoxy-acetaminophen | glucuronide-conjugate of 3-methoxy-acetaminophen [extracellular space] => glucuronide-conjugate of 3-methoxy-acetaminophen [cytosol] | several | - | 765084.3.600_58.peg | -
glucuronate transport in via proton symport | D-glucuronate [extracellular space] + H+ [extracellular space] <=> D-glucuronate [cytosol] + H+ [cytosol] | several | - | - | -
D-glucose transport via PEP:Pyr PTS | D-glucose [extracellular space] + Phosphoenolpyruvate [cytosol] => D-Glucose 6-phosphate [cytosol] + Pyruvate [cytosol] | several | - | (unknown gene and HMPREF9582_RS06550 and unknown gene) or (HMPREF9582_RS06550 and unknown gene and HMPREF9582_RS06280 and unknown genes | -
D-glucose transport in via proton symport | D-glucose [extracellular space] + H+ [extracellular space] => D-glucose [cytosol] + H+ [cytosol] | several | - | HMPREF9582_RS00895 | -
transport of D-Glucuronate Galantamine Glucuronide | Galantamine Glucuronide [extracellular space] => Galantamine Glucuronide [cytosol] | several | - | 765084.3.600_58.peg | -
beta-glucuronidase reaction product export Galantamine | Galantamine [cytosol] => Galantamine [extracellular space] | several | - | - | -
Glycyl-L-asparagine transport via ABC system | ATP [cytosol] + Glycyl-L-asparagine [extracellular space] + H2O [cytosol] => ADP [cytosol] + Glycyl-L-asparagine [cytosol] + H+ [cytosol] + phosphate [cytosol] | several | - | (HMPREF9582_RS11865 or HMPREF9582_RS11870) or HMPREF9582_RS04635 or (HMPREF9582_RS04630 or HMPREF9582_RS08480 or HMPREF9582_RS00615) or HMPREF9582_RS08495 | -
Glycyl-L-aspartate transport via ABC system | ATP [cytosol] + Glycyl-L-aspartate [extracellular space] + H2O [cytosol] => ADP [cytosol] + Glycyl-L-aspartate [cytosol] + H+ [cytosol] + phosphate [cytosol] | several | - | (HMPREF9582_RS11865 or HMPREF9582_RS11870) or HMPREF9582_RS04635 or (HMPREF9582_RS04630 or HMPREF9582_RS08480 or HMPREF9582_RS00615) or HMPREF9582_RS08495 | -
Glycine betaine transport via ABC system | ATP [cytosol] + glycine betaine [extracellular space] + H2O [cytosol] => ADP [cytosol] + glycine betaine [cytosol] + H+ [cytosol] + phosphate [cytosol] | several | - | (HMPREF9582_RS09605 or HMPREF9582_RS06015) or HMPREF9582_RS06030 or HMPREF9582_RS06025 | -
sn-Glycerol 3-phosphate transport via ABC system | ATP [cytosol] + Glycerol 3-phosphate [extracellular space] + H2O [cytosol] => ADP [cytosol] + Glycerol 3-phosphate [cytosol] + H+ [cytosol] + phosphate [cytosol] | several | 3.6.3.20 | HMPREF9582_RS06070 | -
Gly-Cys ABC transporter | ATP [cytosol] + Gly-Cys [extracellular space] + H2O [cytosol] => ADP [cytosol] + Gly-Cys [cytosol] + H+ [cytosol] + phosphate [cytosol] | several | - | (HMPREF9582_RS11870 or HMPREF9582_RS11865) or HMPREF9582_RS04635 or (HMPREF9582_RS08480 or HMPREF9582_RS00615 or HMPREF9582_RS04630) or HMPREF9582_RS08495 | -
Glycerol Transport via Channel | Glycerol [cytosol] <=> Glycerol [extracellular space] | several | - | HMPREF9582_RS08175 | -
Glycyl-L-glutamine transport via ABC system | ATP [cytosol] + Glycyl-L-glutamine [extracellular space] + H2O [cytosol] => ADP [cytosol] + Glycyl-L-glutamine [cytosol] + H+ [cytosol] + phosphate [cytosol] | several | - | (HMPREF9582_RS11870 or HMPREF9582_RS11865) or HMPREF9582_RS04635 or (HMPREF9582_RS08480 or HMPREF9582_RS00615 or HMPREF9582_RS04630) or HMPREF9582_RS08495 | -
Glycyl-L-glutamate transport via ABC system | ATP [cytosol] + Glycyl-L-glutamate [extracellular space] + H2O [cytosol] => ADP [cytosol] + Glycyl-L-glutamate [cytosol] + H+ [cytosol] + phosphate [cytosol] | several | - | (HMPREF9582_RS11865 or HMPREF9582_RS11870) or HMPREF9582_RS04635 or (HMPREF9582_RS04630 or HMPREF9582_RS08480 or HMPREF9582_RS00615) or HMPREF9582_RS08495 | -
Transport of Glycylleucine by the Apical Pept1 Amino Acid Transporters | Glycylleucine [extracellular space] + H+ [extracellular space] => Glycylleucine [cytosol] + H+ [cytosol] | several | - | (HMPREF9582_RS11870 or HMPREF9582_RS11865) or HMPREF9582_RS04635 or (HMPREF9582_RS04630 or HMPREF9582_RS08480 or HMPREF9582_RS00615) or HMPREF9582_RS08495 | -
Glycyl-L-methionine transport via ABC system | ATP [cytosol] + Glycyl-L-methionine [extracellular space] + H2O [cytosol] => ADP [cytosol] + Glycyl-L-methionine [cytosol] + H+ [cytosol] + phosphate [cytosol] | several | - | (HMPREF9582_RS11865 or HMPREF9582_RS11870) or HMPREF9582_RS04635 or (HMPREF9582_RS08480 or HMPREF9582_RS00615 or HMPREF9582_RS04630) or HMPREF9582_RS08495 | -
Glycyl-L-phenylalanine transport via ABC system | ATP [cytosol] + Glycylphenylalanine [extracellular space] + H2O [cytosol] => ADP [cytosol] + Glycylphenylalanine [cytosol] + H+ [cytosol] + phosphate [cytosol] | several | - | (HMPREF9582_RS11865 or HMPREF9582_RS11870) or HMPREF9582_RS04635 or (HMPREF9582_RS08480 or HMPREF9582_RS00615 or HMPREF9582_RS04630) or HMPREF9582_RS08495 | -
Glycyl-L-proline transport via ABC system | ATP [cytosol] + Glycylproline [extracellular space] + H2O [cytosol] => ADP [cytosol] + Glycylproline [cytosol] + H+ [cytosol] + phosphate [cytosol] | several | - | (HMPREF9582_RS11865 or HMPREF9582_RS11870) or HMPREF9582_RS04635 or (HMPREF9582_RS04630 or HMPREF9582_RS00615 or HMPREF9582_RS08480) or HMPREF9582_RS08495 | -
Glycyl-L-tyrosine transport via ABC system | ATP [cytosol] + Glycyl-L-tyrosine [extracellular space] + H2O [cytosol] => ADP [cytosol] + Glycyl-L-tyrosine [cytosol] + H+ [cytosol] + phosphate [cytosol] | several | - | (HMPREF9582_RS11865 or HMPREF9582_RS11870) or HMPREF9582_RS04635 or (HMPREF9582_RS04630 or HMPREF9582_RS08480 or HMPREF9582_RS00615) or HMPREF9582_RS08495 | -
Glycine Reversible Transport via Proton Symport | Glycine [extracellular space] + H+ [extracellular space] <=> Glycine [cytosol] + H+ [cytosol] | several | - | HMPREF9582_RS08275 or HMPREF9582_RS08280 or HMPREF9582_RS10215 or HMPREF9582_RS08325 | -
transport of D-Glucuronate Gemfibrozil 1-O-Beta-Glucuronide | Gemfibrozil 1-O-Beta-Glucuronide [extracellular space] => Gemfibrozil 1-O-Beta-Glucuronide [cytosol] | several | - | 765084.3.600_58.peg | -
transport of D-Glucuronate M3 Glucuronide | M3 Glucuronide [extracellular space] => M3 Glucuronide [cytosol] | several | - | 765084.3.600_58.peg | -
beta-glucuronidase reaction product export Gemfibrozil M3 (Benzoic Acid Metabolite) | Gemfibrozil M3 (Benzoic Acid Metabolite) [cytosol] => Gemfibrozil M3 (Benzoic Acid Metabolite) [extracellular space] | several | - | - | -
transport of D-Glucuronate M2 Glucuronide | M2 Glucuronide [extracellular space] => M2 Glucuronide [cytosol] | several | - | 765084.3.600_58.peg | -
beta-glucuronidase reaction product export Gemfibrozil M2 (Benzyl Alcohol Metabolite) | Gemfibrozil M2 (Benzyl Alcohol Metabolite) [cytosol] => Gemfibrozil M2 (Benzyl Alcohol Metabolite) [extracellular space] | several | - | - | -
transport of D-Glucuronate M1 Glucuronide | M1 Glucuronide [extracellular space] => M1 Glucuronide [cytosol] | several | - | 765084.3.600_58.peg | -
beta-glucuronidase reaction product export Gemfibrozil M1 (4-Ring Hydroxylated Metabolite) | Gemfibrozil M1 (4-Ring Hydroxylated Metabolite) [cytosol] => Gemfibrozil M1 (4-Ring Hydroxylated Metabolite) [extracellular space] | several | - | - | -
beta-glucuronidase reaction product export Gemfibrozil | Gemfibrozil [cytosol] => Gemfibrozil [extracellular space] | several | - | - | -
transport of D-Glucuronate glucuronide-thiomethyl-acetaminophen conjugate | glucuronide-thiomethyl-acetaminophen conjugate [extracellular space] => glucuronide-thiomethyl-acetaminophen conjugate [cytosol] | several | - | 765084.3.600_58.peg | -
H2O Transport via Diffusion | H2O [extracellular space] <=> H2O [cytosol] | several | - | - | -
Heme transport via ABC system | ATP [cytosol] + H2O [cytosol] + Protoheme [extracellular space] => ADP [cytosol] + H+ [cytosol] + Protoheme [cytosol] + phosphate [cytosol] | several | 3.6.3.41 | - | -
Mercury (Hg+2) ABC transporter | ATP [cytosol] + H2O [cytosol] + Hg2+ [cytosol] => ADP [cytosol] + H+ [cytosol] + Hg2+ [extracellular space] + phosphate [cytosol] | several | - | HMPREF9582_RS10350 or HMPREF9582_RS03695 | -
transport of D-Glucuronate Hesperetin 3 7-Diglucuronide | Hesperetin 3,7-Diglucuronide [extracellular space] => Hesperetin 3,7-Diglucuronide [cytosol] | several | - | 765084.3.600_58.peg | -
transport of D-Glucuronate Hesperetin 3-O-Glucuronide 7-Sulfate | Hesperetin 3-O-Glucuronide 7-Sulfate [extracellular space] => Hesperetin 3-O-Glucuronide 7-Sulfate [cytosol] | several | - | 765084.3.600_58.peg | -
beta-glucuronidase reaction product export Hesperetin 3-O-Sulfate | Hesperetin 3-O-Sulfate [cytosol] => Hesperetin 3-O-Sulfate [extracellular space] | several | - | - | -
transport of D-Glucuronate Hesperetin 7-O-Glucuronide 3-Sulfate | Hesperetin 7-O-Glucuronide 3-Sulfate [extracellular space] => Hesperetin 7-O-Glucuronide 3-Sulfate [cytosol] | several | - | 765084.3.600_58.peg | -
beta-glucuronidase reaction product export Hesperetin 7-O-Sulfate | Hesperetin 7-O-Sulfate [cytosol] => Hesperetin 7-O-Sulfate [extracellular space] | several | - | - | -
beta-glucuronidase reaction product export Hesperetin | Hesperetin [cytosol] => Hesperetin [extracellular space] | several | - | - | -
Hypoxanthine Transport | Hypoxanthine [extracellular space] <=> Hypoxanthine [cytosol] | several | - | HMPREF9582_RS05665 | -
transport of D-Glucuronate ibuprofen acyl glucuronide | ibuprofen acyl glucuronide [extracellular space] => ibuprofen acyl glucuronide [cytosol] | several | - | 765084.3.600_58.peg | -
beta-glucuronidase reaction product export ibuprofen-S | ibuprofen-S [cytosol] => ibuprofen-S [extracellular space] | several | - | - | -
L-isoleucine reversible transport via proton symport | H+ [extracellular space] + L-isoleucine [extracellular space] <=> H+ [cytosol] + L-isoleucine [cytosol] | several | - | HMPREF9582_RS09030 | -
transport of D-Glucuronate Indomethacin Glucuronide | Indomethacin Glucuronide [extracellular space] => Indomethacin Glucuronide [cytosol] | several | - | 765084.3.600_58.peg | -
beta-glucuronidase reaction product export Indomethacin | Indomethacin [cytosol] => Indomethacin [extracellular space] | several | - | - | -
Indole transport via proton symport, reversible | H+ [extracellular space] + Indole [extracellular space] <=> H+ [cytosol] + Indole [cytosol] | several | - | - | -
Transport of Inositol via Proton Symport | H+ [extracellular space] + myo-inositol [extracellular space] <=> H+ [cytosol] + myo-inositol [cytosol] | several | 2.6.1.42 | HMPREF9582_RS05725 | -
transport of D-Glucuronate Indanyl Glucuronide M1 | Indanyl Glucuronide M1 [extracellular space] => Indanyl Glucuronide M1 [cytosol] | several | - | 765084.3.600_58.peg | -
beta-glucuronidase reaction product export Indinavir | Indinavir [cytosol] => Indinavir [extracellular space] | several | - | - | -
transport of D-Glucuronate Isosorbide 5-Mononitrate 2-Beta-D-Glucuronide | Isosorbide 5-Mononitrate 2-Beta-D-Glucuronide [extracellular space] => Isosorbide 5-Mononitrate 2-Beta-D-Glucuronide [cytosol] | several | - | 765084.3.600_58.peg | -
beta-glucuronidase reaction product export Isosorbide 5-Mononitrate | Isosorbide 5-Mononitrate [cytosol] => Isosorbide 5-Mononitrate [extracellular space] | several | - | - | -
transport of D-Glucuronate Ketoprofen Glucuronide | Ketoprofen Glucuronide [extracellular space] => Ketoprofen Glucuronide [cytosol] | several | - | 765084.3.600_58.peg | -
beta-glucuronidase reaction product export Ketoprofen (2-(3-Benzoylphenyl)Propionic Acid) | Ketoprofen (2-(3-Benzoylphenyl)Propionic Acid) [cytosol] => Ketoprofen (2-(3-Benzoylphenyl)Propionic Acid) [extracellular space] | several | - | - | -
Lactulose transport via proton symport | H+ [extracellular space] + Lactulose [extracellular space] <=> H+ [cytosol] + Lactulose [cytosol] | several | - | - | -
L-leucine reversible transport via proton symport | H+ [extracellular space] + L-leucine [extracellular space] <=> H+ [cytosol] + L-leucine [cytosol] | several | - | HMPREF9582_RS09030 | -
beta-glucuronidase reaction product export Losartan-E3174/ losartan-M6 | Losartan-E3174/ losartan-M6 [cytosol] => Losartan-E3174/ losartan-M6 [extracellular space] | several | - | - | -
transport of D-Glucuronate Losartan-N1-glucuronide | Losartan-N1-glucuronide [extracellular space] => Losartan-N1-glucuronide [cytosol] | several | - | 765084.3.600_58.peg | -
transport of D-Glucuronate Losartan-M4 (glucuronide derivative) | Losartan-M4 (glucuronide derivative) [extracellular space] => Losartan-M4 (glucuronide derivative) [cytosol] | several | - | 765084.3.600_58.peg | -
transport of D-Glucuronate Losartan-N2-glucuronide / Losartan-M7 | Losartan-N2-glucuronide / Losartan-M7 [extracellular space] => Losartan-N2-glucuronide / Losartan-M7 [cytosol] | several | - | 765084.3.600_58.peg | -
beta-glucuronidase reaction product export Losartan | Losartan [cytosol] => Losartan [extracellular space] | several | - | - | -
L-lysine reversible transport via proton symport | H+ [extracellular space] + L-lysine [extracellular space] <=> H+ [cytosol] + L-lysine [cytosol] | several | - | HMPREF9582_RS03250 or WP_023269219.1 | -
L-Lactate Reversible Transport via Proton Symport | H+ [extracellular space] + L-lactate [extracellular space] <=> H+ [cytosol] + L-lactate [cytosol] | several | - | HMPREF9582_RS07135 | -
maltohexaose transport via ABC system | ATP [cytosol] + H2O [cytosol] + Maltohexaose [extracellular space] => ADP [cytosol] + H+ [cytosol] + Maltohexaose [cytosol] + phosphate [cytosol] | several | - | (HMPREF9582_RS09230 or HMPREF9582_RS09955) or (HMPREF9582_RS09225 or HMPREF9582_RS06045 or HMPREF9582_RS09960) or (HMPREF9582_RS11745 or HMPREF9582_RS09950) | -
Maltotriose transport via ABC system | ATP [cytosol] + H2O [cytosol] + maltotriose [extracellular space] => ADP [cytosol] + H+ [cytosol] + maltotriose [cytosol] + phosphate [cytosol] | several | 3.6.3 | (HMPREF9582_RS09960 or HMPREF9582_RS06045 or HMPREF9582_RS09225) and (HMPREF9582_RS09955 or HMPREF9582_RS09230) and (HMPREF9582_RS09950 or HMPREF9582_RS11745) and unknown gene | -
maltose transport via ABC system | ATP [cytosol] + H2O [cytosol] + Maltose [extracellular space] => ADP [cytosol] + H+ [cytosol] + Maltose [cytosol] + phosphate [cytosol] | several | 3.6.3.19 | (HMPREF9582_RS11745 or HMPREF9582_RS09950) and (HMPREF9582_RS09960 or HMPREF9582_RS09225 or HMPREF9582_RS06045) and (HMPREF9582_RS09230 or HMPREF9582_RS09955) | -
maltose transport via PEP:Pyr PTS | Maltose [extracellular space] + Phosphoenolpyruvate [cytosol] => Maltose 6-phosphate [cytosol] + Pyruvate [cytosol] | several | - | unknown gene and HMPREF9582_RS06280 and unknown genes | -
mannose transport via ABC transporter | ATP [cytosol] + H2O [cytosol] + D-Mannose [extracellular space] => ADP [cytosol] + H+ [cytosol] + D-Mannose [cytosol] + phosphate [cytosol] | several | - | - | -
D-mannose transport via PEP:Pyr PTS | D-Mannose [extracellular space] + Phosphoenolpyruvate [cytosol] => D-Mannose 6-phosphate [cytosol] + Pyruvate [cytosol] | several | - | HMPREF9582_RS10390 and HMPREF9582_RS10390 and HMPREF9582_RS06280 and unknown gene and HMPREF9582_RS10390 | -
transport of D-Glucuronate Midazolam-glucuronide | Midazolam-Glucuronide [extracellular space] => Midazolam-Glucuronide [cytosol] | several | - | 765084.3.600_58.peg | -
transport of D-Glucuronate Midazolam Glucuronide | Midazolam Glucuronide [extracellular space] => Midazolam Glucuronide [cytosol] | several | - | 765084.3.600_58.peg | -
beta-glucuronidase reaction product export Midazolam | Midazolam [cytosol] => Midazolam [extracellular space] | several | - | - | -
L-methionyl-L-alanine transport via ABC system | ATP [cytosol] + H2O [cytosol] + L-methionyl-L-alanine [extracellular space] => ADP [cytosol] + H+ [cytosol] + L-methionyl-L-alanine [cytosol] + phosphate [cytosol] | several | - | (HMPREF9582_RS11865 or HMPREF9582_RS11870) or HMPREF9582_RS04635 or (HMPREF9582_RS08480 or HMPREF9582_RS00615 or HMPREF9582_RS04630) or HMPREF9582_RS08495 | -
D-methionine transport via ABC system | ATP [cytosol] + H2O [cytosol] + D-Methionine [extracellular space] => ADP [cytosol] + H+ [cytosol] + D-Methionine [cytosol] + phosphate [cytosol] | several | - | unknown gene and HMPREF9582_RS04260 and (WP_002514761.1 or HMPREF9582_RS04250) | -
L-methionine S-oxide transport via ABC system | ATP [cytosol] + H2O [cytosol] + L-Methionine Sulfoxide [extracellular space] => ADP [cytosol] + H+ [cytosol] + L-Methionine Sulfoxide [cytosol] + phosphate [cytosol] | several | - | unknown gene and HMPREF9582_RS04260 and (WP_002514761.1 or HMPREF9582_RS04250) | -
L-methionine R-oxide transport via ABC system | ATP [cytosol] + H2O [cytosol] + L-methionine-R-sulfoxide [extracellular space] => ADP [cytosol] + H+ [cytosol] + L-methionine-R-sulfoxide [cytosol] + phosphate [cytosol] | several | - | (HMPREF9582_RS04250 or WP_002514761.1) and HMPREF9582_RS04260 and unknown gene | -
L-methionine transport via ABC system | ATP [cytosol] + H2O [cytosol] + L-methionine [extracellular space] => ADP [cytosol] + H+ [cytosol] + L-methionine [cytosol] + phosphate [cytosol] | several | - | HMPREF9582_RS04260 and unknown gene and (HMPREF9582_RS04250 or WP_002514761.1) | -
transport of D-Glucuronate Misonidazole Glucuronide | Misonidazole Glucuronide [extracellular space] => Misonidazole Glucuronide [cytosol] | several | - | 765084.3.600_58.peg | -
beta-glucuronidase reaction product export Misonidazole | Misonidazole [cytosol] => Misonidazole [extracellular space] | several | - | - | -
mannitol transport via PEP:Pyr PTS | D-Mannitol [extracellular space] + Phosphoenolpyruvate [cytosol] => D-Mannitol 1-phosphate [cytosol] + Pyruvate [cytosol] | several | - | unknown genes and HMPREF9582_RS06280 and unknown genes | -
manganese transport in via proton symport | H+ [extracellular space] + Mn2+ [extracellular space] => H+ [cytosol] + Mn2+ [cytosol] | several | - | HMPREF9582_RS09010 | -
transport of D-Glucuronate Morphine 3-Glucuronide | Morphine 3-Glucuronide [extracellular space] => Morphine 3-Glucuronide [cytosol] | several | - | 765084.3.600_58.peg | -
transport of D-Glucuronate Morphine 6-Glucuronide | Morphine 6-Glucuronide [extracellular space] => Morphine 6-Glucuronide [cytosol] | several | - | 765084.3.600_58.peg | -
beta-glucuronidase reaction product export Morphine | Morphine [cytosol] => Morphine [extracellular space] | several | - | - | -
transport of D-Glucuronate Metronidazole Beta-D-Glucuronide | Metronidazole Beta-D-Glucuronide [extracellular space] => Metronidazole Beta-D-Glucuronide [cytosol] | several | - | 765084.3.600_58.peg | -